Methane metabolism - Rhizobium sp. ACO-34A
KEGG pathway rhia00680
Organism: Rhizobium sp. ACO-34A (Prokaryotes > Bacteria > Alphaproteobacteria > Rhizobium)
Projected from a reference pathway through KEGG orthologs, so not all of it need apply to this organism.
Only part of this genome's gene assignments is listed here.
Class: Metabolism > Energy metabolism

Methane is metabolized principally by methanotrophs and methanogens in the global carbon cycle. Methanotrophs consume methane as the only source of carbon, while methanogens produce methane as a metabolic byproduct. Methylotrophs, which are microorganisms that can obtain energy for growth by oxidizing one-carbon compounds, such as methanol and methane, are situated between methanotrophs and methanogens. Methanogens can obtain energy for growth by converting a limited number of substrates to methane under anaerobic conditions. Three types of methanogenic pathways are known: CO2 to methane, methanol to methane, and acetate to methane. Methanogens use 2-mercaptoethanesulfonate (CoM; coenzyme M) as the terminal methyl carrier in methanogenesis and have four enzymes for CoM biosynthesis. Coenzyme B-Coenzyme M heterodisulfide reductase (Hdr), requiring for the final reaction steps of methanogenic pathway, is divided into two types: cytoplasmic HdrABC in most methanogens and membrane-bound HdrED in Methanosarcina species. In methanotrophs and methyltrophs methane is oxidized to form formaldehyde, which is at the diverging point for further oxidation to CO2 for energy source and assimilation for biosynthesis. There are three pathways that convert formaldehyde to C2 or C3 compounds: serine pathway, ribulose monophosphate pathway, and xylulose monophosphate pathway. The first two pathways are found in prokaryotes and the third is found in yeast. As a special case of methylotrophs, various amines can be used as carbon sources in trimethylamine metabolism.

## Serine biosynthesis, glycerate-3P => serine (module M00020, partly present)
Step 1: 3-Phospho-D-glycerate => 3-Phosphonooxypyruvate. 3-Phospho-D-glycerate + NAD+ <=> 3-Phosphonooxypyruvate + NADH + H+ (R01513, EC 1.1.1.95). Catalysed by D-3-phosphoglycerate dehydrogenase / 2-oxoglutarate reductase: ACO34A_16350.
Step 2: 3-Phosphonooxypyruvate => O-Phospho-L-serine. Reaction R04173.
Step 3: O-Phospho-L-serine => L-Serine. O-Phospho-L-serine + H2O <=> L-Serine + Orthophosphate (R00582, EC 3.1.3.3). Catalysed by phosphoserine phosphatase: ACO34A_13475; phosphoserine phosphatase: ACO34A_05020.

## Further reactions
  Glycine => L-Serine. 5,10-Methylenetetrahydrofolate + Glycine + H2O <=> Tetrahydrofolate + L-Serine (R00945, EC 2.1.2.1). Catalysed by glycine hydroxymethyltransferase: glyA (ACO34A_08735), glyA (ACO34A_27905).
  Acetate <=> Acetyl phosphate. ATP + Acetate <=> ADP + Acetyl phosphate (R00315, EC 2.7.2.1). Catalysed by acetate kinase: ACO34A_17580.
  Trimethylamine => 2-(Methylthio)ethanesulfonate. Trimethylamine + Coenzyme M <=> 2-(Methylthio)ethanesulfonate + Dimethylamine (R09124, EC 2.1.1.250). Catalysed by trimethylamine---corrinoid protein Co-methyltransferase: ACO34A_11605.
  L-Serine => 5,10-Methylenetetrahydromethanopterin. L-Serine + 5,6,7,8-Tetrahydromethanopterin <=> 5,10-Methylenetetrahydromethanopterin + Glycine + H2O (R09099, EC 2.1.2.1). Catalysed by glycine hydroxymethyltransferase: glyA.
  S-(Hydroxymethyl)glutathione => S-Formylglutathione. S-(Hydroxymethyl)glutathione + NAD+ <=> S-Formylglutathione + NADH + H+ (R06983, EC 1.1.1.284). Catalysed by S-(hydroxymethyl)glutathione dehydrogenase / alcohol dehydrogenase: ACO34A_18375.
  Methylamine => N-Methyl-L-glutamate. Methylamine + L-Glutamate <=> Ammonia + N-Methyl-L-glutamate (R01586, EC 2.1.1.21). Catalysed by methylamine---glutamate N-methyltransferase subunit B: ACO34A_19835.
